One subsystem of . (ModelSEED/MicrobiomeNotebooks), a genome-scale metabolic model of [Clostridium] scindens ATCC 35704: 66 reactions and 56 genes.
The model file names no subsystems; reactions are grouped by the subsystem or pathway that their identifiers have in BiGG, VMH, KEGG or MetaCyc, so a group may be only a fragment of its pathway.

1. XTP pyrophosphohydrolase, EC 3.6.1.-, 3.6.1.19, 3.6.1.66
   H2O + XTP -> PPi + 2 H+ + XMP  (cytosol)
   Genes: AHPNMI_15700

2. Xanthosine-5'-phosphate:L-glutamine amido-ligase (AMP-forming), EC 6.3.5.2
   H2O + ATP + L-Glutamine + XMP -> PPi + AMP + L-Glutamate + 3 H+ + GMP  (cytosol)
   Genes: AHPNMI_07190 or AHPNMI_01345 or AHPNMI_03820 or AHPNMI_01345 or AHPNMI_03820

3. Guanosine 5'-monophosphate phosphohydrolase, EC 3.1.3.5
   H2O + GMP -> Phosphate + Guanosine  (cytosol)
   Genes: AHPNMI_01685

4. guanosine:phosphate alpha-D-ribosyltransferase, EC 2.4.2.1, 2.4.2.15
   Phosphate + Guanosine <-> Guanine + Ribose 1-phosphate  (cytosol)
   Genes: AHPNMI_08170

5. GMP:diphosphate 5-phospho-alpha-D-ribosyltransferase, EC 2.4.2.22, 2.4.2.7, 2.4.2.8
   PRPP + Guanine -> PPi + H+ + GMP  (cytosol)
   Genes: AHPNMI_00545

6. ATP:GMP phosphotransferase, EC 2.7.4.8
   ATP + H+ + GMP <-> ADP + GDP  (cytosol)
   Genes: AHPNMI_08350 or AHPNMI_17545 or AHPNMI_17545

7. Deoxyguanosine:orthophosphate ribosyltransferase, EC 2.4.2.1, 2.4.2.4
   Phosphate + Deoxyguanosine <-> Guanine + deoxyribose-1-phosphate  (cytosol)
   Genes: AHPNMI_08170

8. Guanine aminohydrolase, EC 3.5.4.3
   H2O + H+ + Guanine -> NH3 + XAN  (cytosol)
   Genes: AHPNMI_06325

9. hypoxanthine:NAD+ oxidoreductase, EC 1.17.1.4
   H2O + NAD + HYXN <-> NADH + H+ + XAN  (cytosol)
   Genes: (AHPNMI_06330 or AHPNMI_06415) and AHPNMI_06335 and AHPNMI_06340

10. xanthine:NAD+ oxidoreductase, EC 1.1.1.204, 1.17.1.4
   H2O + NAD + XAN -> NADH + H+ + Urate  (cytosol)
   Genes: (AHPNMI_06330 or AHPNMI_06415) and AHPNMI_06335 and AHPNMI_06340

11. Xanthosine ribohydrolase, EC 3.2.2.1, 3.2.2.8
   H2O + Xanthosine <-> D-Ribose + XAN  (cytosol)
   Genes: AHPNMI_03540

12. Inosine ribohydrolase, EC 3.2.2.1, 3.2.2.2, 3.2.2.8
   H2O + Inosine <-> D-Ribose + HYXN  (cytosol)
   Genes: AHPNMI_03540

13. Guanosine ribohydrolase, EC 3.2.2.1, 3.2.2.8
   H2O + Guanosine <-> D-Ribose + Guanine  (cytosol)
   Genes: AHPNMI_03540

14. IMP:diphosphate phospho-D-ribosyltransferase, EC 2.4.2.8
   PRPP + HYXN -> PPi + H+ + IMP  (cytosol)
   Genes: AHPNMI_00545

15. IMP:L-aspartate ligase (GDP-forming), EC 6.3.4.4
   GTP + L-Aspartate + IMP -> Phosphate + GDP + 2 H+ + Adenylosuccinate  (cytosol)
   Genes: AHPNMI_10550

16. N6-(1,2-dicarboxyethyl)AMP AMP-lyase (fumarate-forming), EC 4.3.2.2
   Adenylosuccinate <-> AMP + Fumarate  (cytosol)
   Genes: AHPNMI_07860 or AHPNMI_07860

17. 1-(5'-Phosphoribosyl)-5-amino-4-(N-succinocarboxamide)-imidazole AMP-lyase, EC 4.3.2.2
   SAICAR <-> H+ + Fumarate + AICAR  (cytosol)
   Genes: AHPNMI_07860

18. 1-(5'-Phosphoribosyl)-5-amino-4-imidazolecarboxamide:pyrophosphate phosphoribosyltransferase, EC 2.4.2.7
   PPi + H+ + AICAR <-> PRPP + 5-Amino-4-imidazolecarboxyamide  (cytosol)
   Genes: AHPNMI_11035

19. AMP:diphosphate phospho-D-ribosyltransferase, EC 2.4.2.7, 2.4.2.8
   PRPP + Adenine -> PPi + AMP + H+  (cytosol)
   Genes: AHPNMI_11035

20. 5-phosphoribosylamine:diphosphate phospho-alpha-D-ribosyltransferase (glutamate-amidating), EC 2.4.2.14
   H2O + L-Glutamine + PRPP -> PPi + L-Glutamate + H+ + 5-Phosphoribosylamine  (cytosol)
   Genes: AHPNMI_02700 or AHPNMI_07855 or AHPNMI_12345

21. 5-Phospho-D-ribosylamine:glycine ligase (ADP-forming), EC 6.3.4.13
   ATP + Glycine + 5-Phosphoribosylamine -> ADP + Phosphate + H+ + GAR  (cytosol)
   Genes: AHPNMI_05155

22. 10-Formyltetrahydrofolate:5'-phosphoribosylglycinamide formyltransferase, EC 2.1.2.2
   10-Formyltetrahydrofolate + GAR <-> H+ + Tetrahydrofolate + N-Formyl-GAR  (cytosol)
   Genes: AHPNMI_05150

23. 10-Formyltetrahydrofolate:5'-phosphoribosyl-5-amino-4-imidazolecarboxamide formyltransferase, EC 2.1.2.3
   10-Formyltetrahydrofolate + AICAR <-> Tetrahydrofolate + FAICAR  (cytosol)
   Genes: AHPNMI_04840

24. IMP 1,2-hydrolase (decyclizing), EC 2.1.2.3, 3.5.4.10
   H2O + IMP <-> FAICAR  (cytosol)
   Genes: AHPNMI_04835

25. 5'-Phosphoribosylformylglycinamide:L-glutamine amido-ligase (ADP-forming), EC 6.3.5.3
   H2O + ATP + L-Glutamine + N-Formyl-GAR -> ADP + Phosphate + L-Glutamate + H+ + 5'-Phosphoribosylformylglycinamidine  (cytosol)
   Genes: AHPNMI_10685 and AHPNMI_10685

26. 2-(Formamido)-N1-(5-phosphoribosyl)acetamidine cyclo-ligase (ADP-forming), EC 6.3.3.1
   ATP + 5'-Phosphoribosylformylglycinamidine -> ADP + Phosphate + H+ + AIR  (cytosol)
   Genes: AHPNMI_05145

27. XMP:pyrophosphate phosphoribosyltransferase, EC 2.4.2.22, 2.4.2.8
   PRPP + XAN -> PPi + H+ + XMP  (cytosol)
   Genes: AHPNMI_05930

28. Xanthosine 5'-phosphate phosphohydrolase, EC 3.1.3.5
   H2O + XMP -> Phosphate + Xanthosine  (cytosol)
   Genes: AHPNMI_01685

29. Xanthosine:orthophosphate ribosyltransferase, EC 2.4.2.-, 2.4.2.1
   Phosphate + Xanthosine <-> XAN + Ribose 1-phosphate  (cytosol)
   Genes: AHPNMI_08170

30. inosine:phosphate alpha-D-ribosyltransferase, EC 2.4.2.1, 2.4.2.15
   Phosphate + Inosine <-> HYXN + Ribose 1-phosphate  (cytosol)
   Genes: AHPNMI_08170

31. Deoxyinosine:orthophosphate ribosyltransferase, EC 2.4.2.1, 2.4.2.4
   Phosphate + Deoxyinosine <-> HYXN + deoxyribose-1-phosphate  (cytosol)
   Genes: AHPNMI_08170

32. Deoxyadenosine:orthophosphate ribosyltransferase, EC 2.4.2.1
   Phosphate + Deoxyadenosine <-> Adenine + deoxyribose-1-phosphate  (cytosol)
   Genes: AHPNMI_08170

33. Adenine aminohydrolase, EC 3.5.4.2
   H2O + H+ + Adenine -> NH3 + HYXN  (cytosol)
   Genes: AHPNMI_01050 or AHPNMI_06425

34. Adenosine:phosphate alpha-D-ribosyltransferase, EC 2.4.2.1
   Phosphate + Adenosine <-> Adenine + Ribose 1-phosphate  (cytosol)
   Genes: AHPNMI_08170

35. IMP:NAD+ oxidoreductase, EC 1.1.1.205
   H2O + NAD + IMP <-> NADH + H+ + XMP  (cytosol)
   Genes: AHPNMI_07425 or AHPNMI_11730

36. Inosine 5'-monophosphate phosphohydrolase, EC 3.1.3.5, 3.1.3.99
   H2O + IMP -> Phosphate + Inosine  (cytosol)
   Genes: AHPNMI_01685

37. guanosine-3',5'-bis(diphosphate) 3'-diphosphohydrolase, EC 3.1.7.2
   H2O + Guanosine 3',5'-bis(diphosphate) -> PPi + GDP  (cytosol)
   Genes: AHPNMI_11030

38. Inosine 5'-triphosphate pyrophosphohydrolase, EC 3.6.1.-, 3.6.1.19, 3.6.1.8
   H2O + ITP -> PPi + 2 H+ + IMP  (cytosol)
   Genes: AHPNMI_15700

39. ATP:AMP phosphotransferase, EC 2.7.4.3
   ATP + AMP + H+ <-> 2 ADP  (cytosol)
   Genes: AHPNMI_15060

40. 2'-Deoxyguanosine 5'-monophosphate phosphohydrolase, EC 3.1.3.5
   H2O + dGMP -> Phosphate + Deoxyguanosine  (cytosol)
   Genes: AHPNMI_01685

41. dGTP triphosphohydrolase, EC 3.1.5.1
   H2O + dGTP <-> Deoxyguanosine + Triphosphate  (cytosol)
   Genes: AHPNMI_07990 or AHPNMI_17125

42. 2'-Deoxyguanosine 5'-triphosphate:oxydized-thioredoxin 2'-oxidoreductase, EC 1.17.4.2
   GTP + trdrd -> H2O + dGTP + trdox  (cytosol)
   Genes: AHPNMI_13735 or AHPNMI_17280

43. dGTP:pyruvate 2-O-phosphotransferase, EC 2.7.1.40
   Pyruvate + dGTP <-> Phosphoenolpyruvate + H+ + dGDP  (cytosol)
   Genes: AHPNMI_01100 or AHPNMI_08445 or AHPNMI_14290

44. dATP:pyruvate 2-O-phosphotransferase, EC 2.7.1.40
   Pyruvate + dATP <-> Phosphoenolpyruvate + H+ + dADP  (cytosol)
   Genes: AHPNMI_01100 or AHPNMI_08445 or AHPNMI_14290

45. ATP:dAMP phosphotransferase, EC 2.7.4.11, 2.7.4.3
   ATP + H+ + dAMP <-> ADP + dADP  (cytosol)
   Genes: AHPNMI_15060

46. ATP:(d)GMP phosphotransferase, EC 2.7.4.12, 2.7.4.8
   ATP + H+ + dGMP <-> ADP + dGDP  (cytosol)
   Genes: AHPNMI_08350 or AHPNMI_17545

47. Adenosine 5'-monophosphate phosphohydrolase, EC 3.1.3.5
   H2O + AMP -> Phosphate + Adenosine  (cytosol)
   Genes: AHPNMI_01685

48. Adenosine aminohydrolase, EC 3.5.4.4
   H2O + H+ + Adenosine -> NH3 + Inosine  (cytosol)
   Genes: AHPNMI_01050 or AHPNMI_11880

49. 5-carboxyamino-1-(5-phospho-D-ribosyl)imidazole carboxymutase, EC 5.4.99.18
   5-phosphoribosyl-5-carboxyaminoimidazole <-> 5'-Phosphoribosyl-4-carboxy-5-aminoimidazole  (cytosol)
   Genes: AHPNMI_05140

50. 1-(5-Phosphoribosyl)-5-amino-4-carboxyimidazole:L-aspartate ligase (ADP-forming), EC 6.3.2.6
   ATP + L-Aspartate + 5'-Phosphoribosyl-4-carboxy-5-aminoimidazole -> ADP + Phosphate + H+ + SAICAR  (cytosol)
   Genes: AHPNMI_07850

51. ADPribose ribophosphohydrolase, EC 3.6.1.-, 3.6.1.13, 3.6.1.21
   H2O + ADPribose -> AMP + 2 H+ + ribose-5-phosphate  (cytosol)
   Genes: AHPNMI_09800

52. 2'-Deoxyadenosine 5'-diphosphate:oxidized-thioredoxin 2'-oxidoreductase, EC 1.17.4.1
   ADP + trdrd -> H2O + dADP + trdox  (cytosol)
   Genes: AHPNMI_06350 or AHPNMI_06345

53. GTP:pyruvate 2-O-phosphotransferase, EC 2.7.1.40
   Pyruvate + GTP -> GDP + Phosphoenolpyruvate + H+  (cytosol)
   Genes: AHPNMI_01100 or AHPNMI_08445 or AHPNMI_14290

54. ATP:GTP 3'-diphosphotransferase, EC 2.7.6.5
   ATP + GTP -> AMP + 2 H+ + Guanosine 5'-triphosphate,3'-diphosphate  (cytosol)
   Genes: AHPNMI_11030 or AHPNMI_11030 or AHPNMI_13770 or AHPNMI_15280

55. ATP diphosphate-lyase (cyclizing; 3',5'-cyclic-AMP-forming), EC 4.6.1.1
   ATP -> PPi + H+ + cAMP  (cytosol)
   Genes: AHPNMI_12585 or AHPNMI_12585

56. GTP phosphohydrolase (vesicle-releasing), EC 3.6.1.15, 3.6.1.5, 3.6.5.1
   H2O + GTP -> Phosphate + GDP + H+  (cytosol)
   Genes: AHPNMI_03320

57. 2'-Deoxyadenosine 5'-monophosphate phosphohydrolase, EC 3.1.3.5
   H2O + dAMP -> Phosphate + Deoxyadenosine  (cytosol)
   Genes: AHPNMI_01685

58. Deoxyadenosine aminohydrolase, EC 3.5.4.4
   H2O + H+ + Deoxyadenosine -> NH3 + Deoxyinosine  (cytosol)
   Genes: AHPNMI_01050 or AHPNMI_11880

59. 2'-Deoxyguanosine 5'-diphosphate:oxidized-thioredoxin 2'-oxidoreductase, EC 1.17.4.1
   GDP + trdrd -> H2O + dGDP + trdox  (cytosol)
   Genes: AHPNMI_07890 or AHPNMI_14245 or AHPNMI_17440 or (AHPNMI_06350 and AHPNMI_06345)

60. ATP:carbamate phosphotransferase, EC 2.7.2.2
   ATP + CO2 + NH3 <-> ADP + 2 H+ + Carbamoylphosphate  (cytosol)
   Genes: AHPNMI_06355 or AHPNMI_13820

61. 2'-Deoxyinosine-5'-triphosphate pyrophosphohydrolase, EC 3.6.1.-, 3.6.1.19
   H2O + dITP -> PPi + 2 H+ + dIMP  (cytosol)
   Genes: AHPNMI_15700

62. 2'-Deoxyadenosine 5'-triphosphate:oxydized-thioredoxin 2'-oxidoreductase, EC 1.17.4.2
   ATP + trdrd -> H2O + dATP + trdox  (cytosol)
   Genes: AHPNMI_13735 or AHPNMI_17280

63. rxn04457
   5-Hydroxy-2-oxo-4-ureido-2,5-dihydro-1H-imidazole-5-carboxylate -> CO2 + (R)-Allantoin  (cytosol)

64. ATP hydrolysis, EC 3.6.1.15, 3.6.1.3, 3.6.1.5
   ATP + H2O -> ADP + Phosphate + H+  (cytosol)

65. 3'-phosphoadenylyl-sulfate sulfohydrolase, EC 3.6.1.9, 3.6.2.2
   Adenosine 3-5-bisphosphate + Sulfate + 2 H+ -> H2O + 3-phosphoadenylylsulfate  (cytosol)

66. ATP:GDP phosphotransferase, EC 2.7.4.6
   ATP + GDP -> ADP + GTP  (cytosol)

Genes: AHPNMI_00545, AHPNMI_08170, AHPNMI_07860, AHPNMI_11035, AHPNMI_06330, AHPNMI_06415, AHPNMI_06335, AHPNMI_06340, AHPNMI_15700, AHPNMI_11030, AHPNMI_15060, AHPNMI_01050, AHPNMI_06425, AHPNMI_01685, AHPNMI_01100, AHPNMI_08445, AHPNMI_14290, AHPNMI_07190, AHPNMI_01345, AHPNMI_03820, AHPNMI_13735, AHPNMI_17280, AHPNMI_03540, AHPNMI_02700, AHPNMI_07855, AHPNMI_12345, AHPNMI_10550, AHPNMI_07990, AHPNMI_17125, AHPNMI_08350, AHPNMI_17545, AHPNMI_07850, AHPNMI_05930, AHPNMI_04835, AHPNMI_05140, AHPNMI_09800, AHPNMI_05155, AHPNMI_06350, AHPNMI_06345, AHPNMI_13770, AHPNMI_15280, AHPNMI_12585, AHPNMI_05145, AHPNMI_04840, AHPNMI_07425, AHPNMI_11730, AHPNMI_03320, AHPNMI_10685, AHPNMI_07890, AHPNMI_14245, AHPNMI_17440, AHPNMI_06355, AHPNMI_13820, AHPNMI_06325, AHPNMI_05150, AHPNMI_11880

Subsystem: Purine metabolism